One subsystem of Model Exported from COBRA Toolbox (emilpaulitz/PCM), a genome-scale metabolic model of an organism or community that the file does not name: 5926 reactions and 125 genes (part 28 of 225).

1375. photosystem II, EC 1.10.3.9
   2 H2O, water [chloroplast] + 4 H+, proton [chloroplast] + 4 Photon [chloroplast] + 2 Plastoquinone-9 [chloroplast] + 0.00847227 prot_G00024 [chloroplast] + 0.00585607 prot_G00137 [chloroplast] + 0.00852701 prot_G00232 [chloroplast] + 0.0043989 prot_G00284 [chloroplast] + 0.00411388 prot_G00503 [chloroplast] + 0.00354605 prot_G00579 [chloroplast] + 0.00334461 prot_G00816 [chloroplast] + 0.00721216 prot_G01079 [chloroplast] + 0.0106338 prot_G01365 [chloroplast] + 0.0162694 prot_G01576 [chloroplast] + 0.0033811 prot_G01636 [chloroplast] + 0.0266649 prot_G01698 [chloroplast] + 0.0118793 prot_G01706 [chloroplast] + 0.0144323 prot_P56761 [chloroplast] + 0.00342562 prot_P56779 [chloroplast] + 0.00150243 prot_P56781 [chloroplast] + 0.0025454 prot_P56782 [chloroplast] + 0.00239724 prot_P56790 [chloroplast] + 0.00163125 prot_P60129 [chloroplast] + 0.00139477 prot_P61839 [chloroplast] + 0.00161446 prot_P62095 [chloroplast] + 0.00152104 prot_P62100 [chloroplast] + 0.00138054 prot_P62109 [chloroplast] + 0.00172321 prot_P62113 [chloroplast] -> O2, oxygen [chloroplast] + 4 H+, proton [thylakoidLumen] + 2 Plastoquinol-9 [chloroplast]
   Genes: ATTanz_1_CG10190 and ATTanz_1_CG10540 and ATTanz_1_CG10730 and ATTanz_1_CG11040 and ATTanz_1_1G15490 and ATTanz_1_1G42390 and ATTanz_1_1G59910 and ATTanz_1_1G70640 and ATTanz_1_2G14190 and ATTanz_1_2G29960 and ATTanz_1_3G30260 and ATTanz_1_4G28350 and ATTanz_1_5G66040 and AtCg00070 and AtCg00080 and AtCg00220 and AtCg00270 and AtCg00300 and AtCg00550 and AtCg00560 and AtCg00570 and AtCg00580 and AtCg00690 and AtCg00700
   KEGG R09503; MetaNetX MNXR112923

1376. photosystem II, EC 1.10.3.9
   2 H2O, water [chloroplast] + 4 H+, proton [chloroplast] + 4 Photon [chloroplast] + 2 Plastoquinone-9 [chloroplast] + 0.00847227 prot_G00024 [chloroplast] + 0.00585607 prot_G00137 [chloroplast] + 0.00852701 prot_G00232 [chloroplast] + 0.0043989 prot_G00284 [chloroplast] + 0.00411388 prot_G00503 [chloroplast] + 0.00354605 prot_G00579 [chloroplast] + 0.00334461 prot_G00816 [chloroplast] + 0.00721216 prot_G01079 [chloroplast] + 0.0106338 prot_G01365 [chloroplast] + 0.0118793 prot_G01575 [chloroplast] + 0.0162694 prot_G01576 [chloroplast] + 0.0266649 prot_G01619 [chloroplast] + 0.0033811 prot_G01740 [chloroplast] + 0.0144323 prot_P56761 [chloroplast] + 0.00342562 prot_P56779 [chloroplast] + 0.00150243 prot_P56781 [chloroplast] + 0.0025454 prot_P56782 [chloroplast] + 0.00239724 prot_P56790 [chloroplast] + 0.00163125 prot_P60129 [chloroplast] + 0.00139477 prot_P61839 [chloroplast] + 0.00161446 prot_P62095 [chloroplast] + 0.00152104 prot_P62100 [chloroplast] + 0.00138054 prot_P62109 [chloroplast] + 0.00172321 prot_P62113 [chloroplast] -> O2, oxygen [chloroplast] + 4 H+, proton [thylakoidLumen] + 2 Plastoquinol-9 [chloroplast]
   Genes: ATTanz_1_CG10110 and ATTanz_1_CG10500 and ATTanz_1_CG10730 and ATTanz_1_CG11160 and ATTanz_1_1G15490 and ATTanz_1_1G42390 and ATTanz_1_1G59910 and ATTanz_1_1G70640 and ATTanz_1_2G14190 and ATTanz_1_2G29960 and ATTanz_1_3G30260 and ATTanz_1_4G28350 and ATTanz_1_5G66040 and AtCg00070 and AtCg00080 and AtCg00220 and AtCg00270 and AtCg00300 and AtCg00550 and AtCg00560 and AtCg00570 and AtCg00580 and AtCg00690 and AtCg00700
   KEGG R09503; MetaNetX MNXR112923

1377. photosystem II, EC 1.10.3.9
   2 H2O, water [chloroplast] + 4 H+, proton [chloroplast] + 4 Photon [chloroplast] + 2 Plastoquinone-9 [chloroplast] + 0.00847227 prot_G00024 [chloroplast] + 0.00585607 prot_G00137 [chloroplast] + 0.00852701 prot_G00232 [chloroplast] + 0.0043989 prot_G00284 [chloroplast] + 0.00411388 prot_G00503 [chloroplast] + 0.00354605 prot_G00579 [chloroplast] + 0.00334461 prot_G00816 [chloroplast] + 0.00721216 prot_G01079 [chloroplast] + 0.0106338 prot_G01365 [chloroplast] + 0.0033811 prot_G01568 [chloroplast] + 0.0170967 prot_G01639 [chloroplast] + 0.0266649 prot_G01696 [chloroplast] + 0.0118793 prot_G01726 [chloroplast] + 0.0144323 prot_P56761 [chloroplast] + 0.00342562 prot_P56779 [chloroplast] + 0.00150243 prot_P56781 [chloroplast] + 0.0025454 prot_P56782 [chloroplast] + 0.00239724 prot_P56790 [chloroplast] + 0.00163125 prot_P60129 [chloroplast] + 0.00139477 prot_P61839 [chloroplast] + 0.00161446 prot_P62095 [chloroplast] + 0.00152104 prot_P62100 [chloroplast] + 0.00138054 prot_P62109 [chloroplast] + 0.00172321 prot_P62113 [chloroplast] -> O2, oxygen [chloroplast] + 4 H+, proton [thylakoidLumen] + 2 Plastoquinol-9 [chloroplast]
   Genes: ATTanz_1_CG10040 and ATTanz_1_CG10590 and ATTanz_1_CG10930 and ATTanz_1_CG10940 and ATTanz_1_1G15490 and ATTanz_1_1G42390 and ATTanz_1_1G59910 and ATTanz_1_1G70640 and ATTanz_1_2G14190 and ATTanz_1_2G29960 and ATTanz_1_3G30260 and ATTanz_1_4G28350 and ATTanz_1_5G66040 and AtCg00070 and AtCg00080 and AtCg00220 and AtCg00270 and AtCg00300 and AtCg00550 and AtCg00560 and AtCg00570 and AtCg00580 and AtCg00690 and AtCg00700
   KEGG R09503; MetaNetX MNXR112923

1378. photosystem II, EC 1.10.3.9
   2 H2O, water [chloroplast] + 4 H+, proton [chloroplast] + 4 Photon [chloroplast] + 2 Plastoquinone-9 [chloroplast] + 0.00847227 prot_G00024 [chloroplast] + 0.00585607 prot_G00137 [chloroplast] + 0.00852701 prot_G00232 [chloroplast] + 0.0043989 prot_G00284 [chloroplast] + 0.00411388 prot_G00503 [chloroplast] + 0.00354605 prot_G00579 [chloroplast] + 0.00334461 prot_G00816 [chloroplast] + 0.00721216 prot_G01079 [chloroplast] + 0.0106338 prot_G01365 [chloroplast] + 0.0033811 prot_G01568 [chloroplast] + 0.0170967 prot_G01639 [chloroplast] + 0.0118793 prot_G01706 [chloroplast] + 0.014829 prot_G01779 [chloroplast] + 0.0144323 prot_P56761 [chloroplast] + 0.00342562 prot_P56779 [chloroplast] + 0.00150243 prot_P56781 [chloroplast] + 0.0025454 prot_P56782 [chloroplast] + 0.00239724 prot_P56790 [chloroplast] + 0.00163125 prot_P60129 [chloroplast] + 0.00139477 prot_P61839 [chloroplast] + 0.00161446 prot_P62095 [chloroplast] + 0.00152104 prot_P62100 [chloroplast] + 0.00138054 prot_P62109 [chloroplast] + 0.00172321 prot_P62113 [chloroplast] -> O2, oxygen [chloroplast] + 4 H+, proton [thylakoidLumen] + 2 Plastoquinol-9 [chloroplast]
   Genes: ATTanz_1_CG10190 and ATTanz_1_CG10430 and ATTanz_1_CG10930 and ATTanz_1_CG10940 and ATTanz_1_1G15490 and ATTanz_1_1G42390 and ATTanz_1_1G59910 and ATTanz_1_1G70640 and ATTanz_1_2G14190 and ATTanz_1_2G29960 and ATTanz_1_3G30260 and ATTanz_1_4G28350 and ATTanz_1_5G66040 and AtCg00070 and AtCg00080 and AtCg00220 and AtCg00270 and AtCg00300 and AtCg00550 and AtCg00560 and AtCg00570 and AtCg00580 and AtCg00690 and AtCg00700
   KEGG R09503; MetaNetX MNXR112923

1379. photosystem II, EC 1.10.3.9
   2 H2O, water [chloroplast] + 4 H+, proton [chloroplast] + 4 Photon [chloroplast] + 2 Plastoquinone-9 [chloroplast] + 0.00847227 prot_G00024 [chloroplast] + 0.00585607 prot_G00137 [chloroplast] + 0.00852701 prot_G00232 [chloroplast] + 0.0043989 prot_G00284 [chloroplast] + 0.00411388 prot_G00503 [chloroplast] + 0.00354605 prot_G00579 [chloroplast] + 0.00334461 prot_G00816 [chloroplast] + 0.00721216 prot_G01079 [chloroplast] + 0.0106338 prot_G01365 [chloroplast] + 0.0033811 prot_G01568 [chloroplast] + 0.0118793 prot_G01575 [chloroplast] + 0.0266649 prot_G01619 [chloroplast] + 0.0170967 prot_G01639 [chloroplast] + 0.0144323 prot_P56761 [chloroplast] + 0.00342562 prot_P56779 [chloroplast] + 0.00150243 prot_P56781 [chloroplast] + 0.0025454 prot_P56782 [chloroplast] + 0.00239724 prot_P56790 [chloroplast] + 0.00163125 prot_P60129 [chloroplast] + 0.00139477 prot_P61839 [chloroplast] + 0.00161446 prot_P62095 [chloroplast] + 0.00152104 prot_P62100 [chloroplast] + 0.00138054 prot_P62109 [chloroplast] + 0.00172321 prot_P62113 [chloroplast] -> O2, oxygen [chloroplast] + 4 H+, proton [thylakoidLumen] + 2 Plastoquinol-9 [chloroplast]
   Genes: ATTanz_1_CG10110 and ATTanz_1_CG10500 and ATTanz_1_CG10930 and ATTanz_1_CG10940 and ATTanz_1_1G15490 and ATTanz_1_1G42390 and ATTanz_1_1G59910 and ATTanz_1_1G70640 and ATTanz_1_2G14190 and ATTanz_1_2G29960 and ATTanz_1_3G30260 and ATTanz_1_4G28350 and ATTanz_1_5G66040 and AtCg00070 and AtCg00080 and AtCg00220 and AtCg00270 and AtCg00300 and AtCg00550 and AtCg00560 and AtCg00570 and AtCg00580 and AtCg00690 and AtCg00700
   KEGG R09503; MetaNetX MNXR112923

1380. photosystem II, EC 1.10.3.9
   2 H2O, water [chloroplast] + 4 H+, proton [chloroplast] + 4 Photon [chloroplast] + 2 Plastoquinone-9 [chloroplast] + 0.00847227 prot_G00024 [chloroplast] + 0.00585607 prot_G00137 [chloroplast] + 0.00852701 prot_G00232 [chloroplast] + 0.0043989 prot_G00284 [chloroplast] + 0.00411388 prot_G00503 [chloroplast] + 0.00354605 prot_G00579 [chloroplast] + 0.00334461 prot_G00816 [chloroplast] + 0.00721216 prot_G01079 [chloroplast] + 0.0106338 prot_G01365 [chloroplast] + 0.0033811 prot_G01568 [chloroplast] + 0.0266649 prot_G01698 [chloroplast] + 0.0118793 prot_G01761 [chloroplast] + 0.0167511 prot_G01767 [chloroplast] + 0.0144323 prot_P56761 [chloroplast] + 0.00342562 prot_P56779 [chloroplast] + 0.00150243 prot_P56781 [chloroplast] + 0.0025454 prot_P56782 [chloroplast] + 0.00239724 prot_P56790 [chloroplast] + 0.00163125 prot_P60129 [chloroplast] + 0.00139477 prot_P61839 [chloroplast] + 0.00161446 prot_P62095 [chloroplast] + 0.00152104 prot_P62100 [chloroplast] + 0.00138054 prot_P62109 [chloroplast] + 0.00172321 prot_P62113 [chloroplast] -> O2, oxygen [chloroplast] + 4 H+, proton [thylakoidLumen] + 2 Plastoquinol-9 [chloroplast]
   Genes: ATTanz_1_CG10540 and ATTanz_1_CG10940 and ATTanz_1_CG11350 and ATTanz_1_CG12230 and ATTanz_1_1G15490 and ATTanz_1_1G42390 and ATTanz_1_1G59910 and ATTanz_1_1G70640 and ATTanz_1_2G14190 and ATTanz_1_2G29960 and ATTanz_1_3G30260 and ATTanz_1_4G28350 and ATTanz_1_5G66040 and AtCg00070 and AtCg00080 and AtCg00220 and AtCg00270 and AtCg00300 and AtCg00550 and AtCg00560 and AtCg00570 and AtCg00580 and AtCg00690 and AtCg00700
   KEGG R09503; MetaNetX MNXR112923

1381. photosystem II, EC 1.10.3.9
   2 H2O, water [chloroplast] + 4 H+, proton [chloroplast] + 4 Photon [chloroplast] + 2 Plastoquinone-9 [chloroplast] + 0.00847227 prot_G00024 [chloroplast] + 0.00585607 prot_G00137 [chloroplast] + 0.00852701 prot_G00232 [chloroplast] + 0.0043989 prot_G00284 [chloroplast] + 0.00411388 prot_G00503 [chloroplast] + 0.00354605 prot_G00579 [chloroplast] + 0.00334461 prot_G00816 [chloroplast] + 0.00721216 prot_G01079 [chloroplast] + 0.0106338 prot_G01365 [chloroplast] + 0.0033811 prot_G01568 [chloroplast] + 0.0162694 prot_G01576 [chloroplast] + 0.0118793 prot_G01589 [chloroplast] + 0.0266649 prot_G01619 [chloroplast] + 0.0144323 prot_P56761 [chloroplast] + 0.00342562 prot_P56779 [chloroplast] + 0.00150243 prot_P56781 [chloroplast] + 0.0025454 prot_P56782 [chloroplast] + 0.00239724 prot_P56790 [chloroplast] + 0.00163125 prot_P60129 [chloroplast] + 0.00139477 prot_P61839 [chloroplast] + 0.00161446 prot_P62095 [chloroplast] + 0.00152104 prot_P62100 [chloroplast] + 0.00138054 prot_P62109 [chloroplast] + 0.00172321 prot_P62113 [chloroplast] -> O2, oxygen [chloroplast] + 4 H+, proton [thylakoidLumen] + 2 Plastoquinol-9 [chloroplast]
   Genes: ATTanz_1_CG10300 and ATTanz_1_CG10500 and ATTanz_1_CG10730 and ATTanz_1_CG10940 and ATTanz_1_1G15490 and ATTanz_1_1G42390 and ATTanz_1_1G59910 and ATTanz_1_1G70640 and ATTanz_1_2G14190 and ATTanz_1_2G29960 and ATTanz_1_3G30260 and ATTanz_1_4G28350 and ATTanz_1_5G66040 and AtCg00070 and AtCg00080 and AtCg00220 and AtCg00270 and AtCg00300 and AtCg00550 and AtCg00560 and AtCg00570 and AtCg00580 and AtCg00690 and AtCg00700
   KEGG R09503; MetaNetX MNXR112923

1382. photosystem II, EC 1.10.3.9
   2 H2O, water [chloroplast] + 4 H+, proton [chloroplast] + 4 Photon [chloroplast] + 2 Plastoquinone-9 [chloroplast] + 0.00847227 prot_G00024 [chloroplast] + 0.00585607 prot_G00137 [chloroplast] + 0.00852701 prot_G00232 [chloroplast] + 0.0043989 prot_G00284 [chloroplast] + 0.00411388 prot_G00503 [chloroplast] + 0.00354605 prot_G00579 [chloroplast] + 0.00334461 prot_G00816 [chloroplast] + 0.00721216 prot_G01079 [chloroplast] + 0.0106338 prot_G01365 [chloroplast] + 0.0118793 prot_G01575 [chloroplast] + 0.0162694 prot_G01576 [chloroplast] + 0.0033811 prot_G01636 [chloroplast] + 0.0266649 prot_G01696 [chloroplast] + 0.0144323 prot_P56761 [chloroplast] + 0.00342562 prot_P56779 [chloroplast] + 0.00150243 prot_P56781 [chloroplast] + 0.0025454 prot_P56782 [chloroplast] + 0.00239724 prot_P56790 [chloroplast] + 0.00163125 prot_P60129 [chloroplast] + 0.00139477 prot_P61839 [chloroplast] + 0.00161446 prot_P62095 [chloroplast] + 0.00152104 prot_P62100 [chloroplast] + 0.00138054 prot_P62109 [chloroplast] + 0.00172321 prot_P62113 [chloroplast] -> O2, oxygen [chloroplast] + 4 H+, proton [thylakoidLumen] + 2 Plastoquinol-9 [chloroplast]
   Genes: ATTanz_1_CG10110 and ATTanz_1_CG10590 and ATTanz_1_CG10730 and ATTanz_1_CG11040 and ATTanz_1_1G15490 and ATTanz_1_1G42390 and ATTanz_1_1G59910 and ATTanz_1_1G70640 and ATTanz_1_2G14190 and ATTanz_1_2G29960 and ATTanz_1_3G30260 and ATTanz_1_4G28350 and ATTanz_1_5G66040 and AtCg00070 and AtCg00080 and AtCg00220 and AtCg00270 and AtCg00300 and AtCg00550 and AtCg00560 and AtCg00570 and AtCg00580 and AtCg00690 and AtCg00700
   KEGG R09503; MetaNetX MNXR112923

1383. photosystem II, EC 1.10.3.9
   2 H2O, water [chloroplast] + 4 H+, proton [chloroplast] + 4 Photon [chloroplast] + 2 Plastoquinone-9 [chloroplast] + 0.00847227 prot_G00024 [chloroplast] + 0.00585607 prot_G00137 [chloroplast] + 0.00852701 prot_G00232 [chloroplast] + 0.0043989 prot_G00284 [chloroplast] + 0.00411388 prot_G00503 [chloroplast] + 0.00354605 prot_G00579 [chloroplast] + 0.00334461 prot_G00816 [chloroplast] + 0.00721216 prot_G01079 [chloroplast] + 0.0106338 prot_G01365 [chloroplast] + 0.0162694 prot_G01576 [chloroplast] + 0.0266649 prot_G01698 [chloroplast] + 0.0118793 prot_G01726 [chloroplast] + 0.0033811 prot_G01740 [chloroplast] + 0.0144323 prot_P56761 [chloroplast] + 0.00342562 prot_P56779 [chloroplast] + 0.00150243 prot_P56781 [chloroplast] + 0.0025454 prot_P56782 [chloroplast] + 0.00239724 prot_P56790 [chloroplast] + 0.00163125 prot_P60129 [chloroplast] + 0.00139477 prot_P61839 [chloroplast] + 0.00161446 prot_P62095 [chloroplast] + 0.00152104 prot_P62100 [chloroplast] + 0.00138054 prot_P62109 [chloroplast] + 0.00172321 prot_P62113 [chloroplast] -> O2, oxygen [chloroplast] + 4 H+, proton [thylakoidLumen] + 2 Plastoquinol-9 [chloroplast]
   Genes: ATTanz_1_CG10040 and ATTanz_1_CG10540 and ATTanz_1_CG10730 and ATTanz_1_CG11160 and ATTanz_1_1G15490 and ATTanz_1_1G42390 and ATTanz_1_1G59910 and ATTanz_1_1G70640 and ATTanz_1_2G14190 and ATTanz_1_2G29960 and ATTanz_1_3G30260 and ATTanz_1_4G28350 and ATTanz_1_5G66040 and AtCg00070 and AtCg00080 and AtCg00220 and AtCg00270 and AtCg00300 and AtCg00550 and AtCg00560 and AtCg00570 and AtCg00580 and AtCg00690 and AtCg00700
   KEGG R09503; MetaNetX MNXR112923

1384. photosystem II, EC 1.10.3.9
   2 H2O, water [chloroplast] + 4 H+, proton [chloroplast] + 4 Photon [chloroplast] + 2 Plastoquinone-9 [chloroplast] + 0.00847227 prot_G00024 [chloroplast] + 0.00585607 prot_G00137 [chloroplast] + 0.00852701 prot_G00232 [chloroplast] + 0.0043989 prot_G00284 [chloroplast] + 0.00411388 prot_G00503 [chloroplast] + 0.00354605 prot_G00579 [chloroplast] + 0.00334461 prot_G00816 [chloroplast] + 0.00721216 prot_G01079 [chloroplast] + 0.0106338 prot_G01365 [chloroplast] + 0.0033811 prot_G01568 [chloroplast] + 0.0162694 prot_G01576 [chloroplast] + 0.0106965 prot_G01588 [chloroplast] + 0.014829 prot_G01779 [chloroplast] + 0.0144323 prot_P56761 [chloroplast] + 0.00342562 prot_P56779 [chloroplast] + 0.00150243 prot_P56781 [chloroplast] + 0.0025454 prot_P56782 [chloroplast] + 0.00239724 prot_P56790 [chloroplast] + 0.00163125 prot_P60129 [chloroplast] + 0.00139477 prot_P61839 [chloroplast] + 0.00161446 prot_P62095 [chloroplast] + 0.00152104 prot_P62100 [chloroplast] + 0.00138054 prot_P62109 [chloroplast] + 0.00172321 prot_P62113 [chloroplast] -> O2, oxygen [chloroplast] + 4 H+, proton [thylakoidLumen] + 2 Plastoquinol-9 [chloroplast]
   Genes: ATTanz_1_CG10360 and ATTanz_1_CG10430 and ATTanz_1_CG10730 and ATTanz_1_CG10940 and ATTanz_1_1G15490 and ATTanz_1_1G42390 and ATTanz_1_1G59910 and ATTanz_1_1G70640 and ATTanz_1_2G14190 and ATTanz_1_2G29960 and ATTanz_1_3G30260 and ATTanz_1_4G28350 and ATTanz_1_5G66040 and AtCg00070 and AtCg00080 and AtCg00220 and AtCg00270 and AtCg00300 and AtCg00550 and AtCg00560 and AtCg00570 and AtCg00580 and AtCg00690 and AtCg00700
   KEGG R09503; MetaNetX MNXR112923

1385. photosystem II, EC 1.10.3.9
   2 H2O, water [chloroplast] + 4 H+, proton [chloroplast] + 4 Photon [chloroplast] + 2 Plastoquinone-9 [chloroplast] + 0.00847227 prot_G00024 [chloroplast] + 0.00585607 prot_G00137 [chloroplast] + 0.00852701 prot_G00232 [chloroplast] + 0.0043989 prot_G00284 [chloroplast] + 0.00411388 prot_G00503 [chloroplast] + 0.00354605 prot_G00579 [chloroplast] + 0.00334461 prot_G00816 [chloroplast] + 0.00721216 prot_G01079 [chloroplast] + 0.0106338 prot_G01365 [chloroplast] + 0.0162694 prot_G01576 [chloroplast] + 0.0266649 prot_G01619 [chloroplast] + 0.0033811 prot_G01636 [chloroplast] + 0.0118793 prot_G01706 [chloroplast] + 0.0144323 prot_P56761 [chloroplast] + 0.00342562 prot_P56779 [chloroplast] + 0.00150243 prot_P56781 [chloroplast] + 0.0025454 prot_P56782 [chloroplast] + 0.00239724 prot_P56790 [chloroplast] + 0.00163125 prot_P60129 [chloroplast] + 0.00139477 prot_P61839 [chloroplast] + 0.00161446 prot_P62095 [chloroplast] + 0.00152104 prot_P62100 [chloroplast] + 0.00138054 prot_P62109 [chloroplast] + 0.00172321 prot_P62113 [chloroplast] -> O2, oxygen [chloroplast] + 4 H+, proton [thylakoidLumen] + 2 Plastoquinol-9 [chloroplast]
   Genes: ATTanz_1_CG10190 and ATTanz_1_CG10500 and ATTanz_1_CG10730 and ATTanz_1_CG11040 and ATTanz_1_1G15490 and ATTanz_1_1G42390 and ATTanz_1_1G59910 and ATTanz_1_1G70640 and ATTanz_1_2G14190 and ATTanz_1_2G29960 and ATTanz_1_3G30260 and ATTanz_1_4G28350 and ATTanz_1_5G66040 and AtCg00070 and AtCg00080 and AtCg00220 and AtCg00270 and AtCg00300 and AtCg00550 and AtCg00560 and AtCg00570 and AtCg00580 and AtCg00690 and AtCg00700
   KEGG R09503; MetaNetX MNXR112923

1386. photosystem II, EC 1.10.3.9
   2 H2O, water [chloroplast] + 4 H+, proton [chloroplast] + 4 Photon [chloroplast] + 2 Plastoquinone-9 [chloroplast] + 0.00847227 prot_G00024 [chloroplast] + 0.00585607 prot_G00137 [chloroplast] + 0.00852701 prot_G00232 [chloroplast] + 0.0043989 prot_G00284 [chloroplast] + 0.00411388 prot_G00503 [chloroplast] + 0.00354605 prot_G00579 [chloroplast] + 0.00334461 prot_G00816 [chloroplast] + 0.00721216 prot_G01079 [chloroplast] + 0.0106338 prot_G01365 [chloroplast] + 0.0162694 prot_G01576 [chloroplast] + 0.0033811 prot_G01664 [chloroplast] + 0.0118793 prot_G01726 [chloroplast] + 0.014829 prot_G01779 [chloroplast] + 0.0144323 prot_P56761 [chloroplast] + 0.00342562 prot_P56779 [chloroplast] + 0.00150243 prot_P56781 [chloroplast] + 0.0025454 prot_P56782 [chloroplast] + 0.00239724 prot_P56790 [chloroplast] + 0.00163125 prot_P60129 [chloroplast] + 0.00139477 prot_P61839 [chloroplast] + 0.00161446 prot_P62095 [chloroplast] + 0.00152104 prot_P62100 [chloroplast] + 0.00138054 prot_P62109 [chloroplast] + 0.00172321 prot_P62113 [chloroplast] -> O2, oxygen [chloroplast] + 4 H+, proton [thylakoidLumen] + 2 Plastoquinol-9 [chloroplast]
   Genes: ATTanz_1_CG10040 and ATTanz_1_CG10430 and ATTanz_1_CG10730 and ATTanz_1_CG11260 and ATTanz_1_1G15490 and ATTanz_1_1G42390 and ATTanz_1_1G59910 and ATTanz_1_1G70640 and ATTanz_1_2G14190 and ATTanz_1_2G29960 and ATTanz_1_3G30260 and ATTanz_1_4G28350 and ATTanz_1_5G66040 and AtCg00070 and AtCg00080 and AtCg00220 and AtCg00270 and AtCg00300 and AtCg00550 and AtCg00560 and AtCg00570 and AtCg00580 and AtCg00690 and AtCg00700
   KEGG R09503; MetaNetX MNXR112923

1387. photosystem II, EC 1.10.3.9
   2 H2O, water [chloroplast] + 4 H+, proton [chloroplast] + 4 Photon [chloroplast] + 2 Plastoquinone-9 [chloroplast] + 0.00847227 prot_G00024 [chloroplast] + 0.00585607 prot_G00137 [chloroplast] + 0.00852701 prot_G00232 [chloroplast] + 0.0043989 prot_G00284 [chloroplast] + 0.00411388 prot_G00503 [chloroplast] + 0.00354605 prot_G00579 [chloroplast] + 0.00334461 prot_G00816 [chloroplast] + 0.00721216 prot_G01079 [chloroplast] + 0.0106338 prot_G01365 [chloroplast] + 0.0033811 prot_G01568 [chloroplast] + 0.0162694 prot_G01576 [chloroplast] + 0.0266649 prot_G01696 [chloroplast] + 0.0118793 prot_G01706 [chloroplast] + 0.0144323 prot_P56761 [chloroplast] + 0.00342562 prot_P56779 [chloroplast] + 0.00150243 prot_P56781 [chloroplast] + 0.0025454 prot_P56782 [chloroplast] + 0.00239724 prot_P56790 [chloroplast] + 0.00163125 prot_P60129 [chloroplast] + 0.00139477 prot_P61839 [chloroplast] + 0.00161446 prot_P62095 [chloroplast] + 0.00152104 prot_P62100 [chloroplast] + 0.00138054 prot_P62109 [chloroplast] + 0.00172321 prot_P62113 [chloroplast] -> O2, oxygen [chloroplast] + 4 H+, proton [thylakoidLumen] + 2 Plastoquinol-9 [chloroplast]
   Genes: ATTanz_1_CG10190 and ATTanz_1_CG10590 and ATTanz_1_CG10730 and ATTanz_1_CG10940 and ATTanz_1_1G15490 and ATTanz_1_1G42390 and ATTanz_1_1G59910 and ATTanz_1_1G70640 and ATTanz_1_2G14190 and ATTanz_1_2G29960 and ATTanz_1_3G30260 and ATTanz_1_4G28350 and ATTanz_1_5G66040 and AtCg00070 and AtCg00080 and AtCg00220 and AtCg00270 and AtCg00300 and AtCg00550 and AtCg00560 and AtCg00570 and AtCg00580 and AtCg00690 and AtCg00700
   KEGG R09503; MetaNetX MNXR112923

1388. photosystem II, EC 1.10.3.9
   2 H2O, water [chloroplast] + 4 H+, proton [chloroplast] + 4 Photon [chloroplast] + 2 Plastoquinone-9 [chloroplast] + 0.00847227 prot_G00024 [chloroplast] + 0.00585607 prot_G00137 [chloroplast] + 0.00852701 prot_G00232 [chloroplast] + 0.0043989 prot_G00284 [chloroplast] + 0.00411388 prot_G00503 [chloroplast] + 0.00354605 prot_G00579 [chloroplast] + 0.00334461 prot_G00816 [chloroplast] + 0.00721216 prot_G01079 [chloroplast] + 0.0106338 prot_G01365 [chloroplast] + 0.0033811 prot_G01568 [chloroplast] + 0.0170967 prot_G01639 [chloroplast] + 0.0266649 prot_G01698 [chloroplast] + 0.0118793 prot_G01726 [chloroplast] + 0.0144323 prot_P56761 [chloroplast] + 0.00342562 prot_P56779 [chloroplast] + 0.00150243 prot_P56781 [chloroplast] + 0.0025454 prot_P56782 [chloroplast] + 0.00239724 prot_P56790 [chloroplast] + 0.00163125 prot_P60129 [chloroplast] + 0.00139477 prot_P61839 [chloroplast] + 0.00161446 prot_P62095 [chloroplast] + 0.00152104 prot_P62100 [chloroplast] + 0.00138054 prot_P62109 [chloroplast] + 0.00172321 prot_P62113 [chloroplast] -> O2, oxygen [chloroplast] + 4 H+, proton [thylakoidLumen] + 2 Plastoquinol-9 [chloroplast]
   Genes: ATTanz_1_CG10040 and ATTanz_1_CG10540 and ATTanz_1_CG10930 and ATTanz_1_CG10940 and ATTanz_1_1G15490 and ATTanz_1_1G42390 and ATTanz_1_1G59910 and ATTanz_1_1G70640 and ATTanz_1_2G14190 and ATTanz_1_2G29960 and ATTanz_1_3G30260 and ATTanz_1_4G28350 and ATTanz_1_5G66040 and AtCg00070 and AtCg00080 and AtCg00220 and AtCg00270 and AtCg00300 and AtCg00550 and AtCg00560 and AtCg00570 and AtCg00580 and AtCg00690 and AtCg00700
   KEGG R09503; MetaNetX MNXR112923

1389. photosystem II, EC 1.10.3.9
   2 H2O, water [chloroplast] + 4 H+, proton [chloroplast] + 4 Photon [chloroplast] + 2 Plastoquinone-9 [chloroplast] + 0.00847227 prot_G00024 [chloroplast] + 0.00585607 prot_G00137 [chloroplast] + 0.00852701 prot_G00232 [chloroplast] + 0.0043989 prot_G00284 [chloroplast] + 0.00411388 prot_G00503 [chloroplast] + 0.00354605 prot_G00579 [chloroplast] + 0.00334461 prot_G00816 [chloroplast] + 0.00721216 prot_G01079 [chloroplast] + 0.0106338 prot_G01365 [chloroplast] + 0.0033811 prot_G01568 [chloroplast] + 0.0170967 prot_G01601 [chloroplast] + 0.0118793 prot_G01726 [chloroplast] + 0.014829 prot_G01779 [chloroplast] + 0.0144323 prot_P56761 [chloroplast] + 0.00342562 prot_P56779 [chloroplast] + 0.00150243 prot_P56781 [chloroplast] + 0.0025454 prot_P56782 [chloroplast] + 0.00239724 prot_P56790 [chloroplast] + 0.00163125 prot_P60129 [chloroplast] + 0.00139477 prot_P61839 [chloroplast] + 0.00161446 prot_P62095 [chloroplast] + 0.00152104 prot_P62100 [chloroplast] + 0.00138054 prot_P62109 [chloroplast] + 0.00172321 prot_P62113 [chloroplast] -> O2, oxygen [chloroplast] + 4 H+, proton [thylakoidLumen] + 2 Plastoquinol-9 [chloroplast]
   Genes: ATTanz_1_CG10040 and ATTanz_1_CG10430 and ATTanz_1_CG10940 and ATTanz_1_CG11030 and ATTanz_1_1G15490 and ATTanz_1_1G42390 and ATTanz_1_1G59910 and ATTanz_1_1G70640 and ATTanz_1_2G14190 and ATTanz_1_2G29960 and ATTanz_1_3G30260 and ATTanz_1_4G28350 and ATTanz_1_5G66040 and AtCg00070 and AtCg00080 and AtCg00220 and AtCg00270 and AtCg00300 and AtCg00550 and AtCg00560 and AtCg00570 and AtCg00580 and AtCg00690 and AtCg00700
   KEGG R09503; MetaNetX MNXR112923

1390. photosystem II, EC 1.10.3.9
   2 H2O, water [chloroplast] + 4 H+, proton [chloroplast] + 4 Photon [chloroplast] + 2 Plastoquinone-9 [chloroplast] + 0.00847227 prot_G00024 [chloroplast] + 0.00585607 prot_G00137 [chloroplast] + 0.00852701 prot_G00232 [chloroplast] + 0.0043989 prot_G00284 [chloroplast] + 0.00411388 prot_G00503 [chloroplast] + 0.00354605 prot_G00579 [chloroplast] + 0.00334461 prot_G00816 [chloroplast] + 0.00721216 prot_G01079 [chloroplast] + 0.0106338 prot_G01365 [chloroplast] + 0.0033811 prot_G01636 [chloroplast] + 0.0170967 prot_G01639 [chloroplast] + 0.0118793 prot_G01726 [chloroplast] + 0.014829 prot_G01779 [chloroplast] + 0.0144323 prot_P56761 [chloroplast] + 0.00342562 prot_P56779 [chloroplast] + 0.00150243 prot_P56781 [chloroplast] + 0.0025454 prot_P56782 [chloroplast] + 0.00239724 prot_P56790 [chloroplast] + 0.00163125 prot_P60129 [chloroplast] + 0.00139477 prot_P61839 [chloroplast] + 0.00161446 prot_P62095 [chloroplast] + 0.00152104 prot_P62100 [chloroplast] + 0.00138054 prot_P62109 [chloroplast] + 0.00172321 prot_P62113 [chloroplast] -> O2, oxygen [chloroplast] + 4 H+, proton [thylakoidLumen] + 2 Plastoquinol-9 [chloroplast]
   Genes: ATTanz_1_CG10040 and ATTanz_1_CG10430 and ATTanz_1_CG10930 and ATTanz_1_CG11040 and ATTanz_1_1G15490 and ATTanz_1_1G42390 and ATTanz_1_1G59910 and ATTanz_1_1G70640 and ATTanz_1_2G14190 and ATTanz_1_2G29960 and ATTanz_1_3G30260 and ATTanz_1_4G28350 and ATTanz_1_5G66040 and AtCg00070 and AtCg00080 and AtCg00220 and AtCg00270 and AtCg00300 and AtCg00550 and AtCg00560 and AtCg00570 and AtCg00580 and AtCg00690 and AtCg00700
   KEGG R09503; MetaNetX MNXR112923

1391. photosystem II, EC 1.10.3.9
   2 H2O, water [chloroplast] + 4 H+, proton [chloroplast] + 4 Photon [chloroplast] + 2 Plastoquinone-9 [chloroplast] + 0.00847227 prot_G00024 [chloroplast] + 0.00585607 prot_G00137 [chloroplast] + 0.00852701 prot_G00232 [chloroplast] + 0.0043989 prot_G00284 [chloroplast] + 0.00411388 prot_G00503 [chloroplast] + 0.00354605 prot_G00579 [chloroplast] + 0.00334461 prot_G00816 [chloroplast] + 0.00721216 prot_G01079 [chloroplast] + 0.0106338 prot_G01365 [chloroplast] + 0.0170967 prot_G01639 [chloroplast] + 0.0266649 prot_G01698 [chloroplast] + 0.0118793 prot_G01761 [chloroplast] + 0.0033811 prot_G01765 [chloroplast] + 0.0144323 prot_P56761 [chloroplast] + 0.00342562 prot_P56779 [chloroplast] + 0.00150243 prot_P56781 [chloroplast] + 0.0025454 prot_P56782 [chloroplast] + 0.00239724 prot_P56790 [chloroplast] + 0.00163125 prot_P60129 [chloroplast] + 0.00139477 prot_P61839 [chloroplast] + 0.00161446 prot_P62095 [chloroplast] + 0.00152104 prot_P62100 [chloroplast] + 0.00138054 prot_P62109 [chloroplast] + 0.00172321 prot_P62113 [chloroplast] -> O2, oxygen [chloroplast] + 4 H+, proton [thylakoidLumen] + 2 Plastoquinol-9 [chloroplast]
   Genes: ATTanz_1_CG10540 and ATTanz_1_CG10930 and ATTanz_1_CG11360 and ATTanz_1_CG12230 and ATTanz_1_1G15490 and ATTanz_1_1G42390 and ATTanz_1_1G59910 and ATTanz_1_1G70640 and ATTanz_1_2G14190 and ATTanz_1_2G29960 and ATTanz_1_3G30260 and ATTanz_1_4G28350 and ATTanz_1_5G66040 and AtCg00070 and AtCg00080 and AtCg00220 and AtCg00270 and AtCg00300 and AtCg00550 and AtCg00560 and AtCg00570 and AtCg00580 and AtCg00690 and AtCg00700
   KEGG R09503; MetaNetX MNXR112923

1392. photosystem II, EC 1.10.3.9
   2 H2O, water [chloroplast] + 4 H+, proton [chloroplast] + 4 Photon [chloroplast] + 2 Plastoquinone-9 [chloroplast] + 0.00847227 prot_G00024 [chloroplast] + 0.00585607 prot_G00137 [chloroplast] + 0.00852701 prot_G00232 [chloroplast] + 0.0043989 prot_G00284 [chloroplast] + 0.00411388 prot_G00503 [chloroplast] + 0.00354605 prot_G00579 [chloroplast] + 0.00334461 prot_G00816 [chloroplast] + 0.00721216 prot_G01079 [chloroplast] + 0.0106338 prot_G01365 [chloroplast] + 0.0118793 prot_G01575 [chloroplast] + 0.0162694 prot_G01576 [chloroplast] + 0.0033811 prot_G01740 [chloroplast] + 0.014829 prot_G01779 [chloroplast] + 0.0144323 prot_P56761 [chloroplast] + 0.00342562 prot_P56779 [chloroplast] + 0.00150243 prot_P56781 [chloroplast] + 0.0025454 prot_P56782 [chloroplast] + 0.00239724 prot_P56790 [chloroplast] + 0.00163125 prot_P60129 [chloroplast] + 0.00139477 prot_P61839 [chloroplast] + 0.00161446 prot_P62095 [chloroplast] + 0.00152104 prot_P62100 [chloroplast] + 0.00138054 prot_P62109 [chloroplast] + 0.00172321 prot_P62113 [chloroplast] -> O2, oxygen [chloroplast] + 4 H+, proton [thylakoidLumen] + 2 Plastoquinol-9 [chloroplast]
   Genes: ATTanz_1_CG10110 and ATTanz_1_CG10430 and ATTanz_1_CG10730 and ATTanz_1_CG11160 and ATTanz_1_1G15490 and ATTanz_1_1G42390 and ATTanz_1_1G59910 and ATTanz_1_1G70640 and ATTanz_1_2G14190 and ATTanz_1_2G29960 and ATTanz_1_3G30260 and ATTanz_1_4G28350 and ATTanz_1_5G66040 and AtCg00070 and AtCg00080 and AtCg00220 and AtCg00270 and AtCg00300 and AtCg00550 and AtCg00560 and AtCg00570 and AtCg00580 and AtCg00690 and AtCg00700
   KEGG R09503; MetaNetX MNXR112923

1393. photosystem II, EC 1.10.3.9
   2 H2O, water [chloroplast] + 4 H+, proton [chloroplast] + 4 Photon [chloroplast] + 2 Plastoquinone-9 [chloroplast] + 0.00847227 prot_G00024 [chloroplast] + 0.00585607 prot_G00137 [chloroplast] + 0.00852701 prot_G00232 [chloroplast] + 0.0043989 prot_G00284 [chloroplast] + 0.00411388 prot_G00503 [chloroplast] + 0.00354605 prot_G00579 [chloroplast] + 0.00334461 prot_G00816 [chloroplast] + 0.00721216 prot_G01079 [chloroplast] + 0.0106338 prot_G01365 [chloroplast] + 0.0162694 prot_G01576 [chloroplast] + 0.0266649 prot_G01619 [chloroplast] + 0.0118793 prot_G01726 [chloroplast] + 0.0033811 prot_G01740 [chloroplast] + 0.0144323 prot_P56761 [chloroplast] + 0.00342562 prot_P56779 [chloroplast] + 0.00150243 prot_P56781 [chloroplast] + 0.0025454 prot_P56782 [chloroplast] + 0.00239724 prot_P56790 [chloroplast] + 0.00163125 prot_P60129 [chloroplast] + 0.00139477 prot_P61839 [chloroplast] + 0.00161446 prot_P62095 [chloroplast] + 0.00152104 prot_P62100 [chloroplast] + 0.00138054 prot_P62109 [chloroplast] + 0.00172321 prot_P62113 [chloroplast] -> O2, oxygen [chloroplast] + 4 H+, proton [thylakoidLumen] + 2 Plastoquinol-9 [chloroplast]
   Genes: ATTanz_1_CG10040 and ATTanz_1_CG10500 and ATTanz_1_CG10730 and ATTanz_1_CG11160 and ATTanz_1_1G15490 and ATTanz_1_1G42390 and ATTanz_1_1G59910 and ATTanz_1_1G70640 and ATTanz_1_2G14190 and ATTanz_1_2G29960 and ATTanz_1_3G30260 and ATTanz_1_4G28350 and ATTanz_1_5G66040 and AtCg00070 and AtCg00080 and AtCg00220 and AtCg00270 and AtCg00300 and AtCg00550 and AtCg00560 and AtCg00570 and AtCg00580 and AtCg00690 and AtCg00700
   KEGG R09503; MetaNetX MNXR112923

1394. photosystem II, EC 1.10.3.9
   2 H2O, water [chloroplast] + 4 H+, proton [chloroplast] + 4 Photon [chloroplast] + 2 Plastoquinone-9 [chloroplast] + 0.00847227 prot_G00024 [chloroplast] + 0.00585607 prot_G00137 [chloroplast] + 0.00852701 prot_G00232 [chloroplast] + 0.0043989 prot_G00284 [chloroplast] + 0.00411388 prot_G00503 [chloroplast] + 0.00354605 prot_G00579 [chloroplast] + 0.00334461 prot_G00816 [chloroplast] + 0.00721216 prot_G01079 [chloroplast] + 0.0106338 prot_G01365 [chloroplast] + 0.0118793 prot_G01575 [chloroplast] + 0.0162694 prot_G01576 [chloroplast] + 0.0033811 prot_G01636 [chloroplast] + 0.0266649 prot_G01698 [chloroplast] + 0.0144323 prot_P56761 [chloroplast] + 0.00342562 prot_P56779 [chloroplast] + 0.00150243 prot_P56781 [chloroplast] + 0.0025454 prot_P56782 [chloroplast] + 0.00239724 prot_P56790 [chloroplast] + 0.00163125 prot_P60129 [chloroplast] + 0.00139477 prot_P61839 [chloroplast] + 0.00161446 prot_P62095 [chloroplast] + 0.00152104 prot_P62100 [chloroplast] + 0.00138054 prot_P62109 [chloroplast] + 0.00172321 prot_P62113 [chloroplast] -> O2, oxygen [chloroplast] + 4 H+, proton [thylakoidLumen] + 2 Plastoquinol-9 [chloroplast]
   Genes: ATTanz_1_CG10110 and ATTanz_1_CG10540 and ATTanz_1_CG10730 and ATTanz_1_CG11040 and ATTanz_1_1G15490 and ATTanz_1_1G42390 and ATTanz_1_1G59910 and ATTanz_1_1G70640 and ATTanz_1_2G14190 and ATTanz_1_2G29960 and ATTanz_1_3G30260 and ATTanz_1_4G28350 and ATTanz_1_5G66040 and AtCg00070 and AtCg00080 and AtCg00220 and AtCg00270 and AtCg00300 and AtCg00550 and AtCg00560 and AtCg00570 and AtCg00580 and AtCg00690 and AtCg00700
   KEGG R09503; MetaNetX MNXR112923

1395. photosystem II, EC 1.10.3.9
   2 H2O, water [chloroplast] + 4 H+, proton [chloroplast] + 4 Photon [chloroplast] + 2 Plastoquinone-9 [chloroplast] + 0.00847227 prot_G00024 [chloroplast] + 0.00585607 prot_G00137 [chloroplast] + 0.00852701 prot_G00232 [chloroplast] + 0.0043989 prot_G00284 [chloroplast] + 0.00411388 prot_G00503 [chloroplast] + 0.00354605 prot_G00579 [chloroplast] + 0.00334461 prot_G00816 [chloroplast] + 0.00721216 prot_G01079 [chloroplast] + 0.0106338 prot_G01365 [chloroplast] + 0.0033811 prot_G01568 [chloroplast] + 0.0118793 prot_G01575 [chloroplast] + 0.0170967 prot_G01639 [chloroplast] + 0.014829 prot_G01779 [chloroplast] + 0.0144323 prot_P56761 [chloroplast] + 0.00342562 prot_P56779 [chloroplast] + 0.00150243 prot_P56781 [chloroplast] + 0.0025454 prot_P56782 [chloroplast] + 0.00239724 prot_P56790 [chloroplast] + 0.00163125 prot_P60129 [chloroplast] + 0.00139477 prot_P61839 [chloroplast] + 0.00161446 prot_P62095 [chloroplast] + 0.00152104 prot_P62100 [chloroplast] + 0.00138054 prot_P62109 [chloroplast] + 0.00172321 prot_P62113 [chloroplast] -> O2, oxygen [chloroplast] + 4 H+, proton [thylakoidLumen] + 2 Plastoquinol-9 [chloroplast]
   Genes: ATTanz_1_CG10110 and ATTanz_1_CG10430 and ATTanz_1_CG10930 and ATTanz_1_CG10940 and ATTanz_1_1G15490 and ATTanz_1_1G42390 and ATTanz_1_1G59910 and ATTanz_1_1G70640 and ATTanz_1_2G14190 and ATTanz_1_2G29960 and ATTanz_1_3G30260 and ATTanz_1_4G28350 and ATTanz_1_5G66040 and AtCg00070 and AtCg00080 and AtCg00220 and AtCg00270 and AtCg00300 and AtCg00550 and AtCg00560 and AtCg00570 and AtCg00580 and AtCg00690 and AtCg00700
   KEGG R09503; MetaNetX MNXR112923

1396. photosystem II, EC 1.10.3.9
   2 H2O, water [chloroplast] + 4 H+, proton [chloroplast] + 4 Photon [chloroplast] + 2 Plastoquinone-9 [chloroplast] + 0.00847227 prot_G00024 [chloroplast] + 0.00585607 prot_G00137 [chloroplast] + 0.00852701 prot_G00232 [chloroplast] + 0.0043989 prot_G00284 [chloroplast] + 0.00411388 prot_G00503 [chloroplast] + 0.00354605 prot_G00579 [chloroplast] + 0.00334461 prot_G00816 [chloroplast] + 0.00721216 prot_G01079 [chloroplast] + 0.0106338 prot_G01365 [chloroplast] + 0.0033811 prot_G01568 [chloroplast] + 0.0266649 prot_G01619 [chloroplast] + 0.0170967 prot_G01639 [chloroplast] + 0.0118793 prot_G01726 [chloroplast] + 0.0144323 prot_P56761 [chloroplast] + 0.00342562 prot_P56779 [chloroplast] + 0.00150243 prot_P56781 [chloroplast] + 0.0025454 prot_P56782 [chloroplast] + 0.00239724 prot_P56790 [chloroplast] + 0.00163125 prot_P60129 [chloroplast] + 0.00139477 prot_P61839 [chloroplast] + 0.00161446 prot_P62095 [chloroplast] + 0.00152104 prot_P62100 [chloroplast] + 0.00138054 prot_P62109 [chloroplast] + 0.00172321 prot_P62113 [chloroplast] -> O2, oxygen [chloroplast] + 4 H+, proton [thylakoidLumen] + 2 Plastoquinol-9 [chloroplast]
   Genes: ATTanz_1_CG10040 and ATTanz_1_CG10500 and ATTanz_1_CG10930 and ATTanz_1_CG10940 and ATTanz_1_1G15490 and ATTanz_1_1G42390 and ATTanz_1_1G59910 and ATTanz_1_1G70640 and ATTanz_1_2G14190 and ATTanz_1_2G29960 and ATTanz_1_3G30260 and ATTanz_1_4G28350 and ATTanz_1_5G66040 and AtCg00070 and AtCg00080 and AtCg00220 and AtCg00270 and AtCg00300 and AtCg00550 and AtCg00560 and AtCg00570 and AtCg00580 and AtCg00690 and AtCg00700
   KEGG R09503; MetaNetX MNXR112923

1397. photosystem II, EC 1.10.3.9
   2 H2O, water [chloroplast] + 4 H+, proton [chloroplast] + 4 Photon [chloroplast] + 2 Plastoquinone-9 [chloroplast] + 0.00847227 prot_G00024 [chloroplast] + 0.00585607 prot_G00137 [chloroplast] + 0.00852701 prot_G00232 [chloroplast] + 0.0043989 prot_G00284 [chloroplast] + 0.00411388 prot_G00503 [chloroplast] + 0.00354605 prot_G00579 [chloroplast] + 0.00334461 prot_G00816 [chloroplast] + 0.00721216 prot_G01079 [chloroplast] + 0.0106338 prot_G01365 [chloroplast] + 0.0033811 prot_G01568 [chloroplast] + 0.0162694 prot_G01576 [chloroplast] + 0.0118793 prot_G01589 [chloroplast] + 0.014829 prot_G01779 [chloroplast] + 0.0144323 prot_P56761 [chloroplast] + 0.00342562 prot_P56779 [chloroplast] + 0.00150243 prot_P56781 [chloroplast] + 0.0025454 prot_P56782 [chloroplast] + 0.00239724 prot_P56790 [chloroplast] + 0.00163125 prot_P60129 [chloroplast] + 0.00139477 prot_P61839 [chloroplast] + 0.00161446 prot_P62095 [chloroplast] + 0.00152104 prot_P62100 [chloroplast] + 0.00138054 prot_P62109 [chloroplast] + 0.00172321 prot_P62113 [chloroplast] -> O2, oxygen [chloroplast] + 4 H+, proton [thylakoidLumen] + 2 Plastoquinol-9 [chloroplast]
   Genes: ATTanz_1_CG10300 and ATTanz_1_CG10430 and ATTanz_1_CG10730 and ATTanz_1_CG10940 and ATTanz_1_1G15490 and ATTanz_1_1G42390 and ATTanz_1_1G59910 and ATTanz_1_1G70640 and ATTanz_1_2G14190 and ATTanz_1_2G29960 and ATTanz_1_3G30260 and ATTanz_1_4G28350 and ATTanz_1_5G66040 and AtCg00070 and AtCg00080 and AtCg00220 and AtCg00270 and AtCg00300 and AtCg00550 and AtCg00560 and AtCg00570 and AtCg00580 and AtCg00690 and AtCg00700
   KEGG R09503; MetaNetX MNXR112923

Subsystem: Lightreactions